Roseibium_suaedae (AuReMe/HoloInteract): 8-amino-7-oxononanoate biosynthesis IV
Organism: Roseibium suaedae
3 reactions and 5 genes.

reaction | equation | compartment | EC | gene rule | PMID
3-oxoacyl-[acyl-carrier-protein] reductase | a 3-oxopimeloyl-[acp] + NADPH + H+ → a (3R)-3-hydroxypimeloyl-[acp] + NADP+ | cytosol | - | BUA94_RS15935 | -
3-hydroxyacyl-ACP dehydratase FabZ | a (3R)-3-hydroxypimeloyl-[acp] → a 2-enoyl-pimeloyl-[acp] + H2O | cytosol | - | (BUA94_RS16960) or (BUA94_RS21800) | -
enoyl-[acyl-carrier-protein] reductase (NADH) | a 2-enoyl-pimeloyl-[acp] + NADH + H+ → a pimeloyl-[acp] + NAD+ | cytosol | - | (BUA94_RS03695) or (BUA94_RS16970) | -